AGORA2 Haemophilus parainfluenzae HK262: Folate metabolism
Organism: Haemophilus parainfluenzae HK262
27 reactions and 25 genes.
Reactions are grouped by the subsystem they have in other AGORA2 strains.

1. 4-amino-4-deoxychorismate synthase (ADCS), EC 2.6.1.85
   chorismate + L-glutamine -> 4-amino-4-deoxychorismate + L-glutamate  (cytoplasm)
   Genes: 1095745.3.573_21.peg or 1095745.3.574_22.peg

2. 4-aminobenzoate synthase (ADCL), EC 4.1.3.38
   4-amino-4-deoxychorismate -> 4-Aminobenzoate + H+ + Pyruvate  (cytoplasm)
   Genes: 1095745.3.575.peg

3. dihydropteroate synthase (DHPS), EC 2.5.1.15
   2-Amino-4-hydroxy-6-hydroxymethyl-7,8-dihydropteridine + 4-Aminobenzoate -> Dihydropteroate + H2O  (cytoplasm)
   Genes: WP_005697473.1 or HMPREF1118_RS07625 or WP_005697638.1

4. dihydrofolate synthase (DHFS), EC 6.3.2.12
   ATP + Dihydropteroate + L-glutamate -> ADP + 7,8-Dihydrofolate + H+ + phosphate  (cytoplasm)
   Genes: 1095745.3.1587_11_19.peg

5. dihydrofolate reductase (DHFOR2), EC 1.5.1.3
   7,8-Dihydrofolate + NADP+ <-> Folate + NADPH  (cytoplasm)
   Genes: HMPREF1118_RS02730

6. Dihydrofolate Reductase (DHFR), EC 1.5.1.3
   7,8-Dihydrofolate + H+ + NADPH <-> NADP+ + 5,6,7,8-Tetrahydrofolate  (cytoplasm)
   Genes: 1095745.3.1438_12.peg

7. 5-Formyltetrahydrofolate:L-glutamate N-formiminotransferase (5MTHFGLUNFT)
   5-formyltetrahydrofolate(2-) + L-glutamate <-> H+ + N-Formyl-L-glutamate + 5,6,7,8-Tetrahydrofolate  (cytoplasm)
   Genes: WP_005698871.1 or HMPREF1118_RS01270

8. TetrahydrofolateL-glutamate gamma-ligase (ADP-forming) (FPGS_tm), EC 6.3.2.17
   ATP + L-glutamate + 5,6,7,8-Tetrahydrofolate -> ADP + H+ + phosphate + Tetrahydrofolyl-[Glu](2)  (cytoplasm)
   Genes: 1095745.3.1587_11_19.peg

9. Formate-Tetrahydrofolate Ligase (FTHFL), EC 6.3.2.17
   ATP + Formate + 5,6,7,8-Tetrahydrofolate -> 10-Formyltetrahydrofolate + ADP + phosphate  (cytoplasm)

10. Folylpolyglutamate Synthetase (10Fthf) (FPGS7), EC 6.3.2.17
   10-Formyltetrahydrofolate + ATP + 4 L-glutamate -> 10-formyltetrahydrofolate-[Glu](5) + ADP + 3 H2O + H+ + phosphate  (cytoplasm)
   Genes: HMPREF1118_RS01990 and HMPREF1118_RS01990

11. formyltetrahydrofolate deformylase (FTHFD), EC 3.5.1.10
   10-Formyltetrahydrofolate + H2O -> Formate + H+ + 5,6,7,8-Tetrahydrofolate  (cytoplasm)
   Genes: WP_005697657.1 or HMPREF1118_RS07105

12. Glutamate formiminotransferase (EC 2.1.2.5) @ Glutamate formyltransferase (GLUFORT)
   5-Formiminotetrahydrofolate + L-glutamate <-> N-Formimidoyl-L-glutamate + H+ + 5,6,7,8-Tetrahydrofolate  (cytoplasm)
   Genes: HMPREF1118_RS01270 or WP_005698871.1

13. Glycine Cleavage System (GLYCL), EC 2.1.2.10
   Glycine + NAD+ + 5,6,7,8-Tetrahydrofolate -> CO2 + 5,10-Methylenetetrahydrofolate + NADH + Ammonium  (cytoplasm)
   Genes: WP_005697075.1 or HMPREF1118_RS09170

14. methylenetetrahydrofolate reductase NADPH2 (METFR), EC 1.5.1.20
   5-Methyltetrahydrofolate + NADP+ <-> 2 H+ + 5,10-Methylenetetrahydrofolate + NADPH  (cytoplasm)
   Genes: WP_005697527.1 or HMPREF1118_RS07695

15. rxn03005 (THFHL)
   N2-Formyl-N1-(5-phospho-D-ribosyl)glycinamide + 2 H+ + 5,6,7,8-Tetrahydrofolate <-> N1-(5-Phospho-D-ribosyl)glycinamide + H2O + 5,10-Methenyltetrahydrofolate  (cytoplasm)
   Genes: WP_005697075.1 or HMPREF1118_RS09170

16. aminomethyltransferase (FOMETR)
   5-formyltetrahydrofolate(2-) + H+ <-> H2O + 5,10-Methenyltetrahydrofolate  (cytoplasm)
   Genes: WP_005697075.1 or HMPREF1118_RS09170

17. dihydropteroate synthase (FOLD3), EC 2.5.1.15
   2-Amino-4-hydroxy-6-hydroxymethyl-7,8-dihydropteridine diphosphate + 4-Aminobenzoate -> Dihydropteroate + Diphosphate  (cytoplasm)
   Genes: 1095745.3.439.peg

18. Meso-diaminopimelate D-dehydrogenase (DAPMDH), EC 1.4.1.16
   meso-2,6-Diaminoheptanedioate + H2O + NADP+ <-> H+ + L-2-Amino-6-oxopimelate + NADPH + Ammonium  (cytoplasm)
   Genes: 1095745.3.237.peg

19. Dihydroneopterin triphosphate pyrophosphatase (DNTPPA), EC 3.6.1.-
   7,8-dihydroneopterin 3-triphosphate(4-) + H2O -> Dihydroneopterin monophosphate + H+ + Diphosphate  (cytoplasm)

20. Dihydroneopterin monophosphate dephosphorylase (DNMPPA), EC 3.6.1.-
   Dihydroneopterin monophosphate + H2O -> Dihydroneopterin + phosphate  (cytoplasm)

21. dihydroneopterin aldolase (DHNPA), EC 4.1.2.25
   Dihydroneopterin -> 2-Amino-4-hydroxy-6-hydroxymethyl-7,8-dihydropteridine + glycolaldehyde  (cytoplasm)
   Genes: 1095745.3.255_7.peg

22. 2-amino-4-hydroxy-6-hydroxymethyldihydropteridine diphosphokinase (HPPK), EC 2.7.6.3
   2-Amino-4-hydroxy-6-hydroxymethyl-7,8-dihydropteridine + ATP -> 2-Amino-4-hydroxy-6-hydroxymethyl-7,8-dihydropteridine diphosphate + AMP + H+  (cytoplasm)
   Genes: 1095745.3.158.peg

23. 5-Formethyltetrahydrofolate Cyclo-Ligase (FTHFCL), EC 6.3.3.2
   5-formyltetrahydrofolate(2-) + ATP -> ADP + 5,10-Methenyltetrahydrofolate + phosphate  (cytoplasm)
   Genes: WP_005697907.1 or HMPREF1118_RS06100

24. GTP 7, 8-8, 9-Dihydrolase (r0120), EC 3.5.4.16
   GTP + H2O -> Formamidopyrimidine nucleoside triphosphate  (cytoplasm)
   Genes: HMPREF1118_RS07090

25. Formamidopyrimidine Nucleoside Triphosphate 7, 8-8, 9-Dihydrolase (r0775), EC 3.5.4.16
   Formamidopyrimidine nucleoside triphosphate + H2O -> 2,5-Diaminopyrimidine nucleoside triphosphate + Formate + H+  (cytoplasm)
   Genes: HMPREF1118_RS07090

26. GTP 7, 8-8, 9-Dihydrolase (r0777), EC 3.5.4.16
   2,5-Diaminopyrimidine nucleoside triphosphate -> 2,5-Diamino-6-(5-triphosphoryl-3,4-trihydroxy-2-oxopentyl)- amino-4-oxopyrimidine  (cytoplasm)
   Genes: HMPREF1118_RS07090

27. 2-Amino-4-Hydroxy-6- (Erythro-1, 2, 3-Trihydroxypropyl) Dihydropteridine Triphosphate 7, 8-8, 9-Dihydrolase (r0708), EC 3.5.4.16
   7,8-dihydroneopterin 3-triphosphate(4-) + H2O -> 2,5-Diamino-6-(5-triphosphoryl-3,4-trihydroxy-2-oxopentyl)- amino-4-oxopyrimidine  (cytoplasm)
   Genes: HMPREF1118_RS07090

Genes: WP_005698871.1, HMPREF1118_RS01270, 1095745.3.575.peg, 1095745.3.573_21.peg, 1095745.3.574_22.peg, 1095745.3.237.peg, HMPREF1118_RS02730, 1095745.3.1438_12.peg, 1095745.3.1587_11_19.peg, 1095745.3.255_7.peg, WP_005697473.1, HMPREF1118_RS07625, WP_005697638.1, 1095745.3.439.peg, WP_005697075.1, HMPREF1118_RS09170, HMPREF1118_RS01990, WP_005697907.1, HMPREF1118_RS06100, WP_005697657.1, HMPREF1118_RS07105, 1095745.3.158.peg, WP_005697527.1, HMPREF1118_RS07695, HMPREF1118_RS07090